A KEGG organism pathway
Organism: Staphylococcus aureus subsp. aureus Z172 (MRSA/VISA) (Prokaryotes > Bacteria > Bacilli > Staphylococcus)
The steps and any description are KEGG's general ones. This genome's genes are matched to them by orthology.

## Reactions
* Catechol => 2-Hydroxymuconate semialdehyde. Catechol + Oxygen <=> 2-Hydroxymuconate semialdehyde (R00816, EC 1.13.11.2). Catalysed by catechol 2,3-dioxygenase: SAZ172_1197, SAZ172_2620.
* 2-Hydroxymuconate <=> gamma-Oxalocrotonate (R03966, EC 5.3.2.6). Catalysed by 4-oxalocrotonate tautomerase: SAZ172_1374.
* 3-Oxoadipyl-CoA => Succinyl-CoA + Acetyl-CoA. Succinyl-CoA + Acetyl-CoA <=> CoA + 3-Oxoadipyl-CoA (R00829, EC 2.3.1.16). Catalysed by acetyl-CoA acyltransferase: fadA (SAZ172_0231).
* 3-Hydroxypimeloyl-CoA => 3-Oxopimeloyl-CoA. 3-Hydroxypimeloyl-CoA + NAD+ <=> 3-Oxopimeloyl-CoA + NADH + H+ (R05305, EC 1.1.1.35). Catalysed by 3-hydroxyacyl-CoA dehydrogenase: fadB (SAZ172_0232).
* 3-Oxopimeloyl-CoA => Glutaryl-CoA. 3-Oxopimeloyl-CoA + CoA <=> Glutaryl-CoA + Acetyl-CoA (R05586, EC 2.3.1.16). Catalysed by acetyl-CoA acyltransferase: fadA.
* Glutaryl-CoA => Crotonoyl-CoA. Glutaryl-CoA + Electron-transferring flavoprotein <=> Crotonoyl-CoA + Reduced electron-transferring flavoprotein + CO2 (R02488, EC 1.3.8.6). Catalysed by glutaryl-CoA dehydrogenase: fadD (SAZ172_0233).
* Acetoacetyl-CoA => Acetyl-CoA. 2 Acetyl-CoA <=> CoA + Acetoacetyl-CoA (R00238, EC 2.3.1.16, 2.3.1.9). Catalysed by acetyl-CoA C-acetyltransferase: thl (SAZ172_0356), SAZ172_0578; acetyl-CoA acyltransferase: fadA.
* 3-Sulfocatechol => 2-Hydroxymuconate. 3-Sulfocatechol + Oxygen + H2O <=> 2-Hydroxymuconate + Sulfite (R07795, EC 1.13.11.2). Catalysed by catechol 2,3-dioxygenase: SAZ172_1197, SAZ172_2620.

The pathway described above: Benzoate degradation - Staphylococcus aureus subsp. aureus Z172 (MRSA/VISA)
KEGG pathway sauz00362
Class: Metabolism > Xenobiotics biodegradation and metabolism
